One subsystem of Lactobacillus sakei strain RI-412 (Tjmoutinho/Lactobacillus), a genome-scale metabolic model of Latilactobacillus sakei: 95 reactions and 64 genes.
The model file names no subsystems; reactions are grouped by the subsystem or pathway that their identifiers have in BiGG, VMH, KEGG or MetaCyc, so a group may be only a fragment of its pathway.

1. L-methionine R-oxide transport via ABC system
   H2O [cytosol] + ATP [cytosol] + L-methionine R-oxide [extracellular] → ADP [cytosol] + Phosphate [cytosol] + H+ [cytosol] + L-methionine R-oxide [cytosol]
   Genes: 1599__SBML_DOT*SBML_DOT__peg_._592 and 1599__SBML_DOT*SBML_DOT__peg_._593

2. Lead (Pb+2) ABC transporter
   H2O [cytosol] + ATP [cytosol] + Pb [cytosol] → ADP [cytosol] + Phosphate [cytosol] + H+ [cytosol] + Pb [extracellular]
   Genes: 1599__SBML_DOT*SBML_DOT__peg_._1003 or 1599__SBML_DOT*SBML_DOT__peg_._115 or 1599__SBML_DOT*SBML_DOT__peg_._147 or 1599__SBML_DOT*SBML_DOT__peg_._450 or 1599__SBML_DOT*SBML_DOT__peg_._633

3. oligopeptide-transporting ATPase, EC 3.6.3.23, 3.A.1.5.-
   H2O [cytosol] + ATP [cytosol] + L-alanylglycine [extracellular] → ADP [cytosol] + Phosphate [cytosol] + H+ [cytosol] + L-alanylglycine [cytosol]
   Genes: 1599__SBML_DOT*SBML_DOT__peg_._1802 or 1599__SBML_DOT*SBML_DOT__peg_._1804 or 1599__SBML_DOT*SBML_DOT__peg_._1803 or (1599__SBML_DOT*SBML_DOT__peg_._1806 or 1599__SBML_DOT*SBML_DOT__peg_._240)

4. Dipeptide transport via ABC system (ala-thr), EC 3.A.1.5.-
   H2O [cytosol] + ATP [cytosol] + ala-L-Thr-L [extracellular] → ADP [cytosol] + Phosphate [cytosol] + H+ [cytosol] + ala-L-Thr-L [cytosol]
   Genes: 1599__SBML_DOT*SBML_DOT__peg_._1802 or 1599__SBML_DOT*SBML_DOT__peg_._1804 or 1599__SBML_DOT*SBML_DOT__peg_._1803 or (1599__SBML_DOT*SBML_DOT__peg_._1806 or 1599__SBML_DOT*SBML_DOT__peg_._240)

5. Dipeptide transport via ABC system (ala-glu), EC 3.A.1.5.-
   H2O [cytosol] + ATP [cytosol] + ala-L-glu-L [extracellular] → ADP [cytosol] + Phosphate [cytosol] + H+ [cytosol] + ala-L-glu-L [cytosol]
   Genes: 1599__SBML_DOT*SBML_DOT__peg_._1802 or 1599__SBML_DOT*SBML_DOT__peg_._1804 or 1599__SBML_DOT*SBML_DOT__peg_._1803 or (1599__SBML_DOT*SBML_DOT__peg_._1806 or 1599__SBML_DOT*SBML_DOT__peg_._240)

6. salicin transport via PEP:Pyr PTS
   Phosphoenolpyruvate [cytosol] + Salicin [extracellular] ⇌ Pyruvate [cytosol] + Salicin-6P [cytosol]
   Genes: 1599__SBML_DOT*SBML_DOT__peg_._113

7. D-glucosamine transport via PEP:Pyr PTS
   Phosphoenolpyruvate [cytosol] + GLUM [extracellular] ⇌ Pyruvate [cytosol] + D-Glucosamine phosphate [cytosol]
   Genes: 1599__SBML_DOT*SBML_DOT__peg_._113

8. D-fructose transport via PEP:Pyr PTS
   Phosphoenolpyruvate [cytosol] + D-Fructose [extracellular] ⇌ Pyruvate [cytosol] + D-fructose-1-phosphate [cytosol]
   Genes: 1599__SBML_DOT*SBML_DOT__peg_._113 and 1599__SBML_DOT*SBML_DOT__peg_._529 and 1599__SBML_DOT*SBML_DOT__peg_._529 and 1599__SBML_DOT*SBML_DOT__peg_._529

9. mannitol transport via PEP:Pyr PTS
   Phosphoenolpyruvate [cytosol] + D-Mannitol [extracellular] ⇌ Pyruvate [cytosol] + D-mannitol-1-phosphate [cytosol]
   Genes: 1599__SBML_DOT*SBML_DOT__peg_._113

10. maltose transport via PEP:Pyr PTS
   Phosphoenolpyruvate [cytosol] + Maltose [extracellular] ⇌ Pyruvate [cytosol] + maltose-6-phosphate [cytosol]
   Genes: 1599__SBML_DOT*SBML_DOT__peg_._113

11. sucrose transport via PEP:Pyr PTS
   Phosphoenolpyruvate [cytosol] + Sucrose [extracellular] ⇌ Pyruvate [cytosol] + 6-Phosphosucrose [cytosol]
   Genes: 1599__SBML_DOT*SBML_DOT__peg_._113 and 1599__SBML_DOT*SBML_DOT__peg_._641 and 1599__SBML_DOT*SBML_DOT__peg_._641

12. Galactitol transport via PEP:Pyr PTS
   Phosphoenolpyruvate [cytosol] + Dulcose [extracellular] ⇌ Pyruvate [cytosol] + Galactitol 1-phosphate [cytosol]
   Genes: 1599__SBML_DOT*SBML_DOT__peg_._113

13. N-Acetyl-D-glucosamine transport via PEP:Pyr PTS
   Phosphoenolpyruvate [cytosol] + N-Acetyl-D-glucosamine [extracellular] ⇌ Pyruvate [cytosol] + N-Acetyl-D-glucosamine 6-phosphate [cytosol]
   Genes: 1599__SBML_DOT*SBML_DOT__peg_._113 and 1599__SBML_DOT*SBML_DOT__peg_._1542 and 1599__SBML_DOT*SBML_DOT__peg_._1542

14. arbutin transport via PEP:Pyr PTS
   Phosphoenolpyruvate [cytosol] + Ursin [extracellular] ⇌ Pyruvate [cytosol] + Arbutin-6P [cytosol]
   Genes: 1599__SBML_DOT*SBML_DOT__peg_._113

15. D-sorbitol transport via PEP:Pyr PTS
   Phosphoenolpyruvate [cytosol] + Sorbitol [extracellular] ⇌ Pyruvate [cytosol] + Sorbitol 6-phosphate [cytosol]
   Genes: 1599__SBML_DOT*SBML_DOT__peg_._113

16. D-mannose transport via PEP:Pyr PTS
   Phosphoenolpyruvate [cytosol] + D-Mannose [extracellular] ⇌ Pyruvate [cytosol] + D-mannose-6-phosphate [cytosol]
   Genes: 1599__SBML_DOT*SBML_DOT__peg_._1134 or (1599__SBML_DOT*SBML_DOT__peg_._113 and 1599__SBML_DOT*SBML_DOT__peg_._1132 and 1599__SBML_DOT*SBML_DOT__peg_._1132 and 1599__SBML_DOT*SBML_DOT__peg_._1133)

17. D-glucose transport via PEP:Pyr PTS
   D-Glucose [extracellular] + Phosphoenolpyruvate [cytosol] ⇌ Pyruvate [cytosol] + D-glucose-6-phosphate [cytosol]
   Genes: 1599__SBML_DOT*SBML_DOT__peg_._113

18. trehalose transport via PEP:Pyr PTS
   Phosphoenolpyruvate [cytosol] + TRHL [extracellular] ⇌ Pyruvate [cytosol] + Trehalose 6-phosphate [cytosol]
   Genes: 1599__SBML_DOT*SBML_DOT__peg_._113 and 1599__SBML_DOT*SBML_DOT__peg_._894 and 1599__SBML_DOT*SBML_DOT__peg_._894

19. cellobiose transport via PEP:Pyr PTS
   Phosphoenolpyruvate [cytosol] + CELB [extracellular] ⇌ Pyruvate [cytosol] + cellobiose 6-phoshate [cytosol]
   Genes: ((1599__SBML_DOT*SBML_DOT__peg_._118 or 1599__SBML_DOT*SBML_DOT__peg_._1904) and 1599__SBML_DOT*SBML_DOT__peg_._36) or 1599__SBML_DOT*SBML_DOT__peg_._1076

20. Cadmium-translocating P-type ATPase, EC 3.6.3.3, 3.6.3.46, 3.A.3.-.-
   H2O [cytosol] + ATP [cytosol] + Cd2+ [cytosol] → ADP [cytosol] + Phosphate [cytosol] + H+ [cytosol] + Cd2+ [extracellular]
   Genes: 1599__SBML_DOT*SBML_DOT__peg_._1003 or 1599__SBML_DOT*SBML_DOT__peg_._115 or 1599__SBML_DOT*SBML_DOT__peg_._147 or 1599__SBML_DOT*SBML_DOT__peg_._450 or 1599__SBML_DOT*SBML_DOT__peg_._633

21. H2Ot5
   H2O [cytosol] → H2O [extracellular]

22. Na+/glutamate symport
   L-Glutamate [extracellular] + Na+ [extracellular] ⇌ L-Glutamate [cytosol] + Na+ [cytosol]
   Genes: 1599__SBML_DOT*SBML_DOT__peg_._1131

23. L-arabinose transport via proton symport
   H+ [extracellular] + L-Arabinose [extracellular] ⇌ H+ [cytosol] + L-Arabinose [cytosol]
   Genes: 1599__SBML_DOT*SBML_DOT__peg_._706

24. oligopeptide-transporting ATPase, EC 3.6.3.23, 3.A.1.5.-
   H2O [cytosol] + ATP [cytosol] + Cys-Gly [extracellular] → ADP [cytosol] + Phosphate [cytosol] + H+ [cytosol] + Cys-Gly [cytosol]
   Genes: 1599__SBML_DOT*SBML_DOT__peg_._1802 or 1599__SBML_DOT*SBML_DOT__peg_._1804 or 1599__SBML_DOT*SBML_DOT__peg_._1803 or (1599__SBML_DOT*SBML_DOT__peg_._1806 or 1599__SBML_DOT*SBML_DOT__peg_._240)

25. D-gluconate transport via proton symport, reversible
   H+ [extracellular] + GLCN [extracellular] ⇌ H+ [cytosol] + GLCN [cytosol]
   Genes: 1599__SBML_DOT*SBML_DOT__peg_._824

26. arginine/ornithine antiporter
   L-Arginine [extracellular] + Ornithine [cytosol] ⇌ L-Arginine [cytosol] + Ornithine [extracellular]
   Genes: 1599__SBML_DOT*SBML_DOT__peg_._1052 or 1599__SBML_DOT*SBML_DOT__peg_._1054 or 1599__SBML_DOT*SBML_DOT__peg_._1508

27. oligopeptide-transporting ATPase, EC 3.6.3.23, 3.A.1.5.-
   H2O [cytosol] + ATP [cytosol] + Gly-Met [extracellular] → ADP [cytosol] + Phosphate [cytosol] + H+ [cytosol] + Gly-Met [cytosol]
   Genes: 1599__SBML_DOT*SBML_DOT__peg_._1802 or 1599__SBML_DOT*SBML_DOT__peg_._1804 or 1599__SBML_DOT*SBML_DOT__peg_._1803 or (1599__SBML_DOT*SBML_DOT__peg_._1806 or 1599__SBML_DOT*SBML_DOT__peg_._240)

28. phosphate-transporting ATPase, EC 3.6.3.27, 3.A.1.7.-, 7.3.2.1
   H2O [cytosol] + ATP [cytosol] + Phosphate [extracellular] ⇌ ADP [cytosol] + 2 Phosphate [cytosol] + H+ [cytosol]
   Genes: (1599__SBML_DOT*SBML_DOT__peg_._193 or 1599__SBML_DOT*SBML_DOT__peg_._834) and (1599__SBML_DOT*SBML_DOT__peg_._196 or 1599__SBML_DOT*SBML_DOT__peg_._197) and 1599__SBML_DOT*SBML_DOT__peg_._194 and 1599__SBML_DOT*SBML_DOT__peg_._195

29. nonpolar-amino-acid-transporting ATPase, EC 3.6.3.22
   H2O [cytosol] + ATP [cytosol] + L-Methionine [extracellular] → ADP [cytosol] + Phosphate [cytosol] + L-Methionine [cytosol] + H+ [cytosol]
   Genes: 1599__SBML_DOT*SBML_DOT__peg_._592 and 1599__SBML_DOT*SBML_DOT__peg_._593

30. Choline ABC transport
   H2O [cytosol] + ATP [cytosol] + Choline sulfate [extracellular] → ADP [cytosol] + Phosphate [cytosol] + H+ [cytosol] + Choline sulfate [cytosol]
   Genes: 1599__SBML_DOT*SBML_DOT__peg_._306

31. zinc transport via ABC system, EC 3.A.1.15.-, 7.2.2.s
   H2O [cytosol] + ATP [cytosol] + Zn2+ [extracellular] → ADP [cytosol] + Phosphate [cytosol] + Zn2+ [cytosol] + H+ [cytosol]
   Genes: 1599__SBML_DOT*SBML_DOT__peg_._808

32. choline transport via ABC system
   H2O [cytosol] + ATP [cytosol] + Choline [extracellular] → ADP [cytosol] + Phosphate [cytosol] + H+ [cytosol] + Choline [cytosol]
   Genes: 1599__SBML_DOT*SBML_DOT__peg_._306

33. oligopeptide-transporting ATPase, EC 3.6.3.23, 3.A.1.5.-
   H2O [cytosol] + ATP [cytosol] + ala-L-asp-L [extracellular] → ADP [cytosol] + Phosphate [cytosol] + H+ [cytosol] + ala-L-asp-L [cytosol]
   Genes: 1599__SBML_DOT*SBML_DOT__peg_._1802 or 1599__SBML_DOT*SBML_DOT__peg_._1804 or 1599__SBML_DOT*SBML_DOT__peg_._1803 or (1599__SBML_DOT*SBML_DOT__peg_._1806 or 1599__SBML_DOT*SBML_DOT__peg_._240)

34. Gly-Phe ABC transporters, EC 3.A.1.5.-
   H2O [cytosol] + ATP [cytosol] + Gly-Phe [extracellular] → ADP [cytosol] + Phosphate [cytosol] + H+ [cytosol] + Gly-Phe [cytosol]
   Genes: 1599__SBML_DOT*SBML_DOT__peg_._1802 or 1599__SBML_DOT*SBML_DOT__peg_._1804 or 1599__SBML_DOT*SBML_DOT__peg_._1803 or (1599__SBML_DOT*SBML_DOT__peg_._1806 or 1599__SBML_DOT*SBML_DOT__peg_._240)

35. SERt2, EC 2.A.42.-.-
   L-Serine [extracellular] + H+ [extracellular] ⇌ L-Serine [cytosol] + H+ [cytosol]
   Genes: 1599__SBML_DOT*SBML_DOT__peg_._1452

36. D-xylose transport in via proton symport
   H+ [extracellular] + Xylose [extracellular] ⇌ H+ [cytosol] + Xylose [cytosol]
   Genes: 1599__SBML_DOT*SBML_DOT__peg_._706

37. D-methionine transport via ABC system, EC 7.4.2.j
   H2O [cytosol] + ATP [cytosol] + D-Methionine [extracellular] → ADP [cytosol] + Phosphate [cytosol] + H+ [cytosol] + D-Methionine [cytosol]
   Genes: 1599__SBML_DOT*SBML_DOT__peg_._592 and 1599__SBML_DOT*SBML_DOT__peg_._593

38. Butyro-betaine ABC transport
   H2O [cytosol] + ATP [cytosol] + Butyro-betaine [extracellular] → ADP [cytosol] + Phosphate [cytosol] + H+ [cytosol] + Butyro-betaine [cytosol]
   Genes: (1599__SBML_DOT*SBML_DOT__peg_._1908 or 1599__SBML_DOT*SBML_DOT__peg_._715) and (1599__SBML_DOT*SBML_DOT__peg_._1909 or 1599__SBML_DOT*SBML_DOT__peg_._715) and 1599__SBML_DOT*SBML_DOT__peg_._1910

39. Gly-Cys ABC transporters, EC 3.A.1.5.-
   H2O [cytosol] + ATP [cytosol] + Gly-Cys [extracellular] → ADP [cytosol] + Phosphate [cytosol] + H+ [cytosol] + Gly-Cys [cytosol]
   Genes: 1599__SBML_DOT*SBML_DOT__peg_._1802 or 1599__SBML_DOT*SBML_DOT__peg_._1804 or 1599__SBML_DOT*SBML_DOT__peg_._1803 or (1599__SBML_DOT*SBML_DOT__peg_._1806 or 1599__SBML_DOT*SBML_DOT__peg_._240)

40. Xanthine ion-coupled transport, EC 2.A.40.-.-
   H+ [extracellular] + XAN [extracellular] ⇌ H+ [cytosol] + XAN [cytosol]
   Genes: 1599__SBML_DOT*SBML_DOT__peg_._1587

41. oligopeptide-transporting ATPase, EC 3.6.3.23, 3.A.1.5.-
   H2O [cytosol] + ATP [cytosol] + Gly-Gln [extracellular] → ADP [cytosol] + Phosphate [cytosol] + H+ [cytosol] + Gly-Gln [cytosol]
   Genes: 1599__SBML_DOT*SBML_DOT__peg_._1802 or 1599__SBML_DOT*SBML_DOT__peg_._1804 or 1599__SBML_DOT*SBML_DOT__peg_._1803 or (1599__SBML_DOT*SBML_DOT__peg_._1806 or 1599__SBML_DOT*SBML_DOT__peg_._240)

42. allantoin transport in via proton symport
   H+ [extracellular] + Allantoin [extracellular] ⇌ H+ [cytosol] + Allantoin [cytosol]
   Genes: 1599__SBML_DOT*SBML_DOT__peg_._904 or 1599__SBML_DOT*SBML_DOT__peg_._905

43. D-galactose transport in via proton symport
   H+ [extracellular] + Galactose [extracellular] ⇌ H+ [cytosol] + Galactose [cytosol]
   Genes: 1599__SBML_DOT*SBML_DOT__peg_._706

44. cytosine transport in via proton symport
   H+ [extracellular] + Cytosine [extracellular] ⇌ H+ [cytosol] + Cytosine [cytosol]
   Genes: 1599__SBML_DOT*SBML_DOT__peg_._904 or 1599__SBML_DOT*SBML_DOT__peg_._905

45. Thiamine transporter
   H+ [extracellular] + Thiamin [extracellular] ⇌ H+ [cytosol] + Thiamin [cytosol]
   Genes: 1599__SBML_DOT*SBML_DOT__peg_._904 or 1599__SBML_DOT*SBML_DOT__peg_._905

46. L-lysine reversible transport via proton symport
   L-Lysine [extracellular] + H+ [extracellular] ⇌ L-Lysine [cytosol] + H+ [cytosol]
   Genes: 1599__SBML_DOT*SBML_DOT__peg_._667

47. Glycine betaine transport via ABC system, EC 3.A.1.12.-
   H2O [cytosol] + ATP [cytosol] + BET [extracellular] → ADP [cytosol] + Phosphate [cytosol] + H+ [cytosol] + BET [cytosol]
   Genes: ((1599__SBML_DOT*SBML_DOT__peg_._1908 or 1599__SBML_DOT*SBML_DOT__peg_._715) and (1599__SBML_DOT*SBML_DOT__peg_._1909 or 1599__SBML_DOT*SBML_DOT__peg_._715) and 1599__SBML_DOT*SBML_DOT__peg_._1910) or 1599__SBML_DOT*SBML_DOT__peg_._1910

48. Gly-Try ABC transporters, EC 3.A.1.5.-
   H2O [cytosol] + ATP [cytosol] + Gly-Tyr [extracellular] → ADP [cytosol] + Phosphate [cytosol] + H+ [cytosol] + Gly-Tyr [cytosol]
   Genes: 1599__SBML_DOT*SBML_DOT__peg_._1802 or 1599__SBML_DOT*SBML_DOT__peg_._1804 or 1599__SBML_DOT*SBML_DOT__peg_._1803 or (1599__SBML_DOT*SBML_DOT__peg_._1806 or 1599__SBML_DOT*SBML_DOT__peg_._240)

49. ATP phosphohydrolase (ferric-ion-transporting), EC 3.6.3.30, 7.2.2.e
   H2O [cytosol] + ATP [cytosol] + fe3 [extracellular] → ADP [cytosol] + Phosphate [cytosol] + H+ [cytosol] + fe3 [cytosol]

50. Proton sodium antiport
   H+ [cytosol] + Na+ [extracellular] ⇌ H+ [extracellular] + Na+ [cytosol]
   Genes: 1599__SBML_DOT*SBML_DOT__peg_._1917 or 1599__SBML_DOT*SBML_DOT__peg_._1338 or 1599__SBML_DOT*SBML_DOT__peg_._1338

51. manganese transport in via proton symport, EC 2.A.55.-.-
   Mn2+ [extracellular] + H+ [extracellular] → Mn2+ [cytosol] + H+ [cytosol]
   Genes: 1599__SBML_DOT*SBML_DOT__peg_._1913 or 1599__SBML_DOT*SBML_DOT__peg_._964

52. cobalt transport in/out via permease (no H+)
   Co2+ [cytosol] ⇌ Co2+ [extracellular]
   Genes: 1599__SBML_DOT*SBML_DOT__peg_._1564 or 1599__SBML_DOT*SBML_DOT__peg_._169

53. arsenobetaine transport in via ABC system
   H2O [cytosol] + ATP [cytosol] + ARSENOBETAINE [extracellular] → ADP [cytosol] + Phosphate [cytosol] + H+ [cytosol] + ARSENOBETAINE [cytosol]
   Genes: (1599__SBML_DOT*SBML_DOT__peg_._1908 or 1599__SBML_DOT*SBML_DOT__peg_._715) and (1599__SBML_DOT*SBML_DOT__peg_._1909 or 1599__SBML_DOT*SBML_DOT__peg_._715) and 1599__SBML_DOT*SBML_DOT__peg_._1910

54. L-methionine S-oxide transport via ABC system
   H2O [cytosol] + ATP [cytosol] + L-Methionine S-oxide [extracellular] → ADP [cytosol] + Phosphate [cytosol] + H+ [cytosol] + L-Methionine S-oxide [cytosol]
   Genes: 1599__SBML_DOT*SBML_DOT__peg_._592 and 1599__SBML_DOT*SBML_DOT__peg_._593

55. Mercury (Hg+2) ABC transporter
   H2O [cytosol] + ATP [cytosol] + Hg2+ [cytosol] → ADP [cytosol] + Phosphate [cytosol] + H+ [cytosol] + Hg2+ [extracellular]
   Genes: 1599__SBML_DOT*SBML_DOT__peg_._1003 or 1599__SBML_DOT*SBML_DOT__peg_._115 or 1599__SBML_DOT*SBML_DOT__peg_._147 or 1599__SBML_DOT*SBML_DOT__peg_._450 or 1599__SBML_DOT*SBML_DOT__peg_._633

56. oligopeptide-transporting ATPase, EC 3.6.3.23, 3.A.1.5.-
   H2O [cytosol] + ATP [cytosol] + Ala-Leu [extracellular] → ADP [cytosol] + Phosphate [cytosol] + H+ [cytosol] + Ala-Leu [cytosol]
   Genes: 1599__SBML_DOT*SBML_DOT__peg_._1802 or 1599__SBML_DOT*SBML_DOT__peg_._1804 or 1599__SBML_DOT*SBML_DOT__peg_._1803 or (1599__SBML_DOT*SBML_DOT__peg_._1806 or 1599__SBML_DOT*SBML_DOT__peg_._240)

57. oligopeptide-transporting ATPase, EC 3.6.3.23
   H2O [cytosol] + ATP [cytosol] + gly-asp-L [extracellular] → ADP [cytosol] + Phosphate [cytosol] + H+ [cytosol] + gly-asp-L [cytosol]
   Genes: 1599__SBML_DOT*SBML_DOT__peg_._1802 or 1599__SBML_DOT*SBML_DOT__peg_._1804 or 1599__SBML_DOT*SBML_DOT__peg_._1803 or (1599__SBML_DOT*SBML_DOT__peg_._1806 or 1599__SBML_DOT*SBML_DOT__peg_._240)

58. monosaccharide-transporting ATPase, EC 3.6.3.17
   H2O [cytosol] + ATP [cytosol] + D-Ribose [extracellular] → ADP [cytosol] + Phosphate [cytosol] + H+ [cytosol] + D-Ribose [cytosol]
   Genes: 1599__SBML_DOT*SBML_DOT__peg_._1409

59. Hypoxanthine ion-coupled transport
   H+ [extracellular] + HYXN [extracellular] ⇌ H+ [cytosol] + HYXN [cytosol]
   Genes: 1599__SBML_DOT*SBML_DOT__peg_._1516 or 1599__SBML_DOT*SBML_DOT__peg_._1537 or 1599__SBML_DOT*SBML_DOT__peg_._1884

60. Crotono-betaine ABC transport
   H2O [cytosol] + ATP [cytosol] + crotonobetaine [extracellular] → ADP [cytosol] + Phosphate [cytosol] + H+ [cytosol] + crotonobetaine [cytosol]
   Genes: (1599__SBML_DOT*SBML_DOT__peg_._1908 or 1599__SBML_DOT*SBML_DOT__peg_._715) and (1599__SBML_DOT*SBML_DOT__peg_._1909 or 1599__SBML_DOT*SBML_DOT__peg_._715) and 1599__SBML_DOT*SBML_DOT__peg_._1910

61. Dipeptide transport via ABC system (gly-pro-L), EC 3.A.1.5.-
   H2O [cytosol] + ATP [cytosol] + gly-pro-L [extracellular] → ADP [cytosol] + Phosphate [cytosol] + H+ [cytosol] + gly-pro-L [cytosol]
   Genes: 1599__SBML_DOT*SBML_DOT__peg_._1802 or 1599__SBML_DOT*SBML_DOT__peg_._1804 or 1599__SBML_DOT*SBML_DOT__peg_._1803 or (1599__SBML_DOT*SBML_DOT__peg_._1806 or 1599__SBML_DOT*SBML_DOT__peg_._240)

62. Gly-Leu ABC transporters, EC 3.A.1.5.-
   H2O [cytosol] + ATP [cytosol] + Gly-Leu [extracellular] → ADP [cytosol] + Phosphate [cytosol] + H+ [cytosol] + Gly-Leu [cytosol]
   Genes: 1599__SBML_DOT*SBML_DOT__peg_._1802 or 1599__SBML_DOT*SBML_DOT__peg_._1804 or 1599__SBML_DOT*SBML_DOT__peg_._1803 or (1599__SBML_DOT*SBML_DOT__peg_._1806 or 1599__SBML_DOT*SBML_DOT__peg_._240)

63. Biotin ABC transporter
   H2O [cytosol] + ATP [cytosol] + BIOT [extracellular] → ADP [cytosol] + Phosphate [cytosol] + H+ [cytosol] + BIOT [cytosol]
   Genes: 1599__SBML_DOT*SBML_DOT__peg_._1681

64. ABC-type manganese permease complex, EC 3.6.3.35, 3.A.1.15.-, 7.2.2.c
   H2O [cytosol] + ATP [cytosol] + Mn2+ [extracellular] → ADP [cytosol] + Phosphate [cytosol] + Mn2+ [cytosol] + H+ [cytosol]
   Genes: 1599__SBML_DOT*SBML_DOT__peg_._1427 and 1599__SBML_DOT*SBML_DOT__peg_._1428 and 1599__SBML_DOT*SBML_DOT__peg_._1429

65. O2 transport via diffusion
   O2 [extracellular] ⇌ O2 [cytosol]

66. Dipeptide transport via ABC system (gly-glu)
   H2O [cytosol] + ATP [cytosol] + gly-glu-L [extracellular] → ADP [cytosol] + Phosphate [cytosol] + H+ [cytosol] + gly-glu-L [cytosol]
   Genes: 1599__SBML_DOT*SBML_DOT__peg_._1802 or 1599__SBML_DOT*SBML_DOT__peg_._1804 or 1599__SBML_DOT*SBML_DOT__peg_._1803 or (1599__SBML_DOT*SBML_DOT__peg_._1806 or 1599__SBML_DOT*SBML_DOT__peg_._240)

67. oligopeptide-transporting ATPase, EC 3.6.3.23, 3.A.1.5.-
   H2O [cytosol] + ATP [cytosol] + Ala-Gln [extracellular] → ADP [cytosol] + Phosphate [cytosol] + H+ [cytosol] + Ala-Gln [cytosol]
   Genes: 1599__SBML_DOT*SBML_DOT__peg_._1802 or 1599__SBML_DOT*SBML_DOT__peg_._1804 or 1599__SBML_DOT*SBML_DOT__peg_._1803 or (1599__SBML_DOT*SBML_DOT__peg_._1806 or 1599__SBML_DOT*SBML_DOT__peg_._240)

68. Uracil permease, EC 2.A.40.-.-
   H+ [extracellular] + Uracil [extracellular] ⇌ H+ [cytosol] + Uracil [cytosol]
   Genes: (1599__SBML_DOT*SBML_DOT__peg_._904 or 1599__SBML_DOT*SBML_DOT__peg_._905) or 1599__SBML_DOT*SBML_DOT__peg_._432

69. Dipeptide transport via ABC system (met-ala), EC 3.A.1.5.-
   H2O [cytosol] + ATP [cytosol] + met-L-ala-L [extracellular] → ADP [cytosol] + Phosphate [cytosol] + H+ [cytosol] + met-L-ala-L [cytosol]
   Genes: 1599__SBML_DOT*SBML_DOT__peg_._1802 or 1599__SBML_DOT*SBML_DOT__peg_._1804 or 1599__SBML_DOT*SBML_DOT__peg_._1803 or (1599__SBML_DOT*SBML_DOT__peg_._1806 or 1599__SBML_DOT*SBML_DOT__peg_._240)

70. Dipeptide transport via ABC system (gly-asn), EC 3.A.1.5.-
   H2O [cytosol] + ATP [cytosol] + gly-asn-L [extracellular] → ADP [cytosol] + Phosphate [cytosol] + H+ [cytosol] + gly-asn-L [cytosol]
   Genes: 1599__SBML_DOT*SBML_DOT__peg_._1802 or 1599__SBML_DOT*SBML_DOT__peg_._1804 or 1599__SBML_DOT*SBML_DOT__peg_._1803 or (1599__SBML_DOT*SBML_DOT__peg_._1806 or 1599__SBML_DOT*SBML_DOT__peg_._240)

71. Potassium uptake, EC 1.A.1.-.-
   K+ [extracellular] ⇌ K+ [cytosol]
   Genes: 1599__SBML_DOT*SBML_DOT__peg_._1016

72. oligopeptide-transporting ATPase, EC 3.6.3.23, 3.A.1.5.-
   H2O [cytosol] + ATP [cytosol] + Ala-His [extracellular] → ADP [cytosol] + Phosphate [cytosol] + H+ [cytosol] + Ala-His [cytosol]
   Genes: 1599__SBML_DOT*SBML_DOT__peg_._1802 or 1599__SBML_DOT*SBML_DOT__peg_._1804 or 1599__SBML_DOT*SBML_DOT__peg_._1803 or (1599__SBML_DOT*SBML_DOT__peg_._1806 or 1599__SBML_DOT*SBML_DOT__peg_._240)

73. Myo-inositol transporter 1
   H+ [extracellular] + L-Inositol [extracellular] ⇌ H+ [cytosol] + L-Inositol [cytosol]
   Genes: 1599__SBML_DOT*SBML_DOT__peg_._1234

74. CO2 transporter via diffusion
   CO2 [extracellular] ⇌ CO2 [cytosol]

75. L-tryptophan transport in via proton symport, EC 2.A.3.1.-
   L-Tryptophan [extracellular] + H+ [extracellular] → L-Tryptophan [cytosol] + H+ [cytosol]

76. folate transport via proton simport
   H+ [extracellular] + Folate [extracellular] → H+ [cytosol] + Folate [cytosol]

77. Branched chain amino acid:H+ symporter (Isoleucine)
   H+ [extracellular] + L-Isoleucine [extracellular] → H+ [cytosol] + L-Isoleucine [cytosol]

78. Octadecanoate transport via proton symport
   H+ [extracellular] + ocdca [extracellular] → H+ [cytosol] + ocdca [cytosol]

79. Heme transport via ABC system
   H2O [cytosol] + ATP [cytosol] + Heme [extracellular] → ADP [cytosol] + Phosphate [cytosol] + Heme [cytosol] + H+ [cytosol]

80. chlorideion transport out via diffusion
   Cl- [extracellular] → Cl- [cytosol]

81. L-valine transport in via proton symport
   H+ [extracellular] + L-Valine [extracellular] → H+ [cytosol] + L-Valine [cytosol]

82. Menaquinone transport
   Menaquinone 7 [extracellular] → Menaquinone 7 [cytosol]

83. M-diaminopimelic acid ABC transport, EC 7.4.2.-
   H2O [cytosol] + ATP [cytosol] + meso-2,6-Diaminopimelate [extracellular] → ADP [cytosol] + Phosphate [cytosol] + H+ [cytosol] + meso-2,6-Diaminopimelate [cytosol]

84. ARGt2
   L-Arginine [extracellular] + H+ [extracellular] → L-Arginine [cytosol] + H+ [cytosol]

85. spermidine transport via ABC system, EC 3.6.3.31
   H2O [cytosol] + ATP [cytosol] + Spermidine [extracellular] → ADP [cytosol] + Phosphate [cytosol] + H+ [cytosol] + Spermidine [cytosol]

86. calcium transport in/out via proton antiporter, EC 2.A.19.-.-
   Ca2+ [extracellular] + H+ [cytosol] → Ca2+ [cytosol] + H+ [extracellular]

87. Transport of putrescine, extracellular
   H+ [extracellular] + Putrescine [extracellular] → H+ [cytosol] + Putrescine [cytosol]

88. NADP transporter
   NADP [extracellular] → NADP [cytosol]

89. riboflavin transport in via proton symport
   H+ [extracellular] + Riboflavin [extracellular] → H+ [cytosol] + Riboflavin [cytosol]

90. sulfate transport in via proton symport, EC 2.A.53.-.-
   Sulfate [extracellular] + H+ [extracellular] → Sulfate [cytosol] + H+ [cytosol]

91. CoA transporter
   CoA [extracellular] → CoA [cytosol]

92. Copper transport via ABC system
   H2O [cytosol] + ATP [cytosol] + Cu2+ [extracellular] → ADP [cytosol] + Phosphate [cytosol] + Cu2+ [cytosol] + H+ [cytosol]
   Genes: 1599__SBML_DOT*SBML_DOT__peg_._1003 or 1599__SBML_DOT*SBML_DOT__peg_._115 or 1599__SBML_DOT*SBML_DOT__peg_._147 or 1599__SBML_DOT*SBML_DOT__peg_._450 or 1599__SBML_DOT*SBML_DOT__peg_._633

93. Copper-transporting ATPase, EC 3.6.3.-, 3.6.3.4, 3.A.3.-.-
   H2O [cytosol] + ATP [cytosol] + Cu2+ [cytosol] → ADP [cytosol] + Phosphate [cytosol] + Cu2+ [extracellular] + H+ [cytosol]
   Genes: 1599__SBML_DOT*SBML_DOT__peg_._1003 or 1599__SBML_DOT*SBML_DOT__peg_._115 or 1599__SBML_DOT*SBML_DOT__peg_._147 or 1599__SBML_DOT*SBML_DOT__peg_._450 or 1599__SBML_DOT*SBML_DOT__peg_._633

94. Mg2+-importing ATPase, EC 3.6.3.2, 7.2.2.m
   H2O [cytosol] + ATP [cytosol] + Mg [extracellular] → ADP [cytosol] + Phosphate [cytosol] + H+ [cytosol] + Mg [cytosol]

95. magnesium transport in/out via permease (no H+), EC 1.A.35.-.-
   Mg [cytosol] ⇌ Mg [extracellular]
   Genes: 1599__SBML_DOT*SBML_DOT__peg_._1564 or 1599__SBML_DOT*SBML_DOT__peg_._169

Subsystem: Transport